Biosynthesis of nucleotide sugars - Halioglobus japonicus
KEGG pathway hja01250
Organism: Halioglobus japonicus (Prokaryotes > Bacteria > other Gammaproteobacteria > Halioglobus)
Derived from the reference map by orthology, which does not show that the pathway is active here.
Class: Pathway map

[UDP-MurNAc biosynthesis, Fru-6P => UDP-MurNAc (module M00995, complete in this genome)]
(1) D-Fructose 6-phosphate => D-Glucosamine 6-phosphate. L-Glutamine + D-Fructose 6-phosphate <=> L-Glutamate + D-Glucosamine 6-phosphate (R00768, EC 2.6.1.16). Catalysed by glutamine---fructose-6-phosphate transaminase (isomerizing): BST95_03140.
(2) D-Glucosamine 6-phosphate => alpha-D-Glucosamine 1-phosphate. alpha-D-Glucosamine 1-phosphate <=> D-Glucosamine 6-phosphate (R02060, EC 5.4.2.10). Catalysed by phosphoglucosamine mutase: BST95_18590.
(3) alpha-D-Glucosamine 1-phosphate => N-Acetyl-alpha-D-glucosamine 1-phosphate. Acetyl-CoA + alpha-D-Glucosamine 1-phosphate <=> CoA + N-Acetyl-alpha-D-glucosamine 1-phosphate (R05332, EC 2.3.1.157). Catalysed by bifunctional UDP-N-acetylglucosamine pyrophosphorylase / glucosamine-1-phosphate N-acetyltransferase: BST95_03135.
(4) N-Acetyl-alpha-D-glucosamine 1-phosphate => UDP-N-acetyl-alpha-D-glucosamine. UTP + N-Acetyl-alpha-D-glucosamine 1-phosphate <=> Diphosphate + UDP-N-acetyl-alpha-D-glucosamine (R00416, EC 2.7.7.23). Catalysed by bifunctional UDP-N-acetylglucosamine pyrophosphorylase / glucosamine-1-phosphate N-acetyltransferase: BST95_03135.
(5) UDP-N-acetyl-alpha-D-glucosamine => UDP-N-acetyl-3-(1-carboxyvinyl)-D-glucosamine. Phosphoenolpyruvate + UDP-N-acetyl-alpha-D-glucosamine <=> UDP-N-acetyl-3-(1-carboxyvinyl)-D-glucosamine + Orthophosphate (R00660, EC 2.5.1.7). Catalysed by UDP-N-acetylglucosamine 1-carboxyvinyltransferase: BST95_05550, BST95_17655.
(6) UDP-N-acetyl-3-(1-carboxyvinyl)-D-glucosamine => UDP-N-acetylmuramate. UDP-N-acetylmuramate + NAD+ <=> UDP-N-acetyl-3-(1-carboxyvinyl)-D-glucosamine + NADH + H+ (R03191, EC 1.3.1.98). Catalysed by UDP-N-acetylmuramate dehydrogenase: BST95_11510. Alternatively: UDP-N-acetylmuramate + NADP+ <=> UDP-N-acetyl-3-(1-carboxyvinyl)-D-glucosamine + NADPH + H+ (R03192, EC 1.3.1.98). Catalysed by UDP-N-acetylmuramate dehydrogenase: BST95_11510.

[CMP-KDO biosynthesis, ribulose-5P => CMP-KDO (module M00063, complete in this genome)]
(1) D-Ribulose 5-phosphate => D-Arabinose 5-phosphate. D-Arabinose 5-phosphate <=> D-Ribulose 5-phosphate (R01530, EC 5.3.1.13). Catalysed by arabinose-5-phosphate isomerase: BST95_17675.
(2) D-Arabinose 5-phosphate => 3-Deoxy-D-manno-octulosonate 8-phosphate. 3-Deoxy-D-manno-octulosonate 8-phosphate + Orthophosphate <=> Phosphoenolpyruvate + D-Arabinose 5-phosphate + H2O (R03254, EC 2.5.1.55). Catalysed by 2-dehydro-3-deoxyphosphooctonate aldolase (KDO 8-P synthase): BST95_14885.
(3) 3-Deoxy-D-manno-octulosonate 8-phosphate => 3-Deoxy-D-manno-octulosonate. 3-Deoxy-D-manno-octulosonate 8-phosphate + H2O <=> 3-Deoxy-D-manno-octulosonate + Orthophosphate (R03350, EC 3.1.3.45). Catalysed by 3-deoxy-D-manno-octulosonate 8-phosphate phosphatase (KDO 8-P phosphatase): BST95_17680.
(4) 3-Deoxy-D-manno-octulosonate => CMP-3-deoxy-D-manno-octulosonate. CTP + 3-Deoxy-D-manno-octulosonate <=> Diphosphate + CMP-3-deoxy-D-manno-octulosonate (R03351, EC 2.7.7.38). Catalysed by 3-deoxy-manno-octulosonate cytidylyltransferase (CMP-KDO synthetase): BST95_11500.

[dTDP-L-Rha biosynthesis, Glc-1P => dTDP-L-Rha (module M00793, complete in this genome)]
(1) D-Glucose 1-phosphate => dTDP-glucose. dTTP + D-Glucose 1-phosphate <=> Diphosphate + dTDP-glucose (R02328, EC 2.7.7.24). Catalysed by glucose-1-phosphate thymidylyltransferase: BST95_02435.
(2) dTDP-glucose => dTDP-4-oxo-6-deoxy-D-glucose. dTDP-glucose <=> dTDP-4-oxo-6-deoxy-D-glucose + H2O (R06513, EC 4.2.1.46). Catalysed by dTDP-glucose 4,6-dehydratase: BST95_02445.
(3) dTDP-4-oxo-6-deoxy-D-glucose <=> dTDP-4-dehydro-beta-L-rhamnose (R06514, EC 5.1.3.13). Catalysed by dTDP-4-dehydrorhamnose 3,5-epimerase: BST95_02440.
(4) dTDP-4-dehydro-beta-L-rhamnose => dTDP-L-rhamnose. dTDP-L-rhamnose + NADP+ <=> dTDP-4-dehydro-beta-L-rhamnose + NADPH + H+ (R02777, EC 1.1.1.133). Catalysed by dTDP-4-dehydrorhamnose reductase: BST95_02450.

[UDP-Gal biosynthesis, Gal => UDP-Gal (module M00554, complete in this genome)]
(1) alpha-D-Galactose => alpha-D-Galactose 1-phosphate. ATP + alpha-D-Galactose <=> ADP + alpha-D-Galactose 1-phosphate (R01092, EC 2.7.1.6). Catalysed by galactokinase: BST95_07865.
(2) alpha-D-Galactose 1-phosphate => UDP-alpha-D-galactose. UDP-glucose + alpha-D-Galactose 1-phosphate <=> D-Glucose 1-phosphate + UDP-alpha-D-galactose (R00955, EC 2.7.7.12). Catalysed by UDPglucose--hexose-1-phosphate uridylyltransferase: BST95_07860.

[UDP-GlcA/GalA biosynthesis, UDP-Glc => UDP-GlcA => UDP-GalA (module M00999, complete in this genome)]
(1) UDP-glucose => UDP-glucuronate. UDP-glucose + H2O + 2 NAD+ <=> UDP-glucuronate + 2 NADH + 2 H+ (R00286, EC 1.1.1.22). Catalysed by UDPglucose 6-dehydrogenase: BST95_16045.
(2) UDP-glucuronate <=> UDP-D-galacturonate (R01385, EC 5.1.3.6). Catalysed by UDP-glucuronate 4-epimerase: BST95_00285.

[UDP-Galf biosynthesis, UDP-Glc => UDP-Galf (module M01004, complete in this genome)]
(1) UDP-glucose <=> UDP-alpha-D-galactose (R00291, EC 5.1.3.2). Catalysed by UDP-glucose 4-epimerase: BST95_00280.
(2) UDP-alpha-D-galactose <=> UDP-alpha-D-galactofuranose (R00505, EC 5.4.99.9). Catalysed by UDP-galactopyranose mutase: BST95_01245.

[ADP-LDmanHep biosynthesis, sedoheptulose-7P => ADP-LDmanHep (module M00064, partly present)]
(1) Sedoheptulose 7-phosphate <=> D-glycero-beta-D-manno-Heptose 7-phosphate (R05645, EC 5.3.1.28). Catalysed by D-sedoheptulose 7-phosphate isomerase: BST95_17585.
(2) D-glycero-beta-D-manno-Heptose 7-phosphate => D-glycero-beta-D-manno-Heptose 1,7-bisphosphate. ATP + D-glycero-beta-D-manno-Heptose 7-phosphate <=> ADP + D-glycero-beta-D-manno-Heptose 1,7-bisphosphate (R05646, EC 2.7.1.167). Catalysed by D-beta-D-heptose 7-phosphate kinase / D-beta-D-heptose 1-phosphate adenosyltransferase: BST95_02410.
(3) D-glycero-beta-D-manno-Heptose 1,7-bisphosphate => D-glycero-beta-D-manno-Heptose 1-phosphate. D-glycero-beta-D-manno-Heptose 1,7-bisphosphate + H2O <=> D-glycero-beta-D-manno-Heptose 1-phosphate + Orthophosphate (R05647, EC 3.1.3.82). Catalysed by D-glycero-D-manno-heptose 1,7-bisphosphate phosphatase: BST95_02835.
(4) D-glycero-beta-D-manno-Heptose 1-phosphate => ADP-D-glycero-beta-D-manno-heptose. ATP + D-glycero-beta-D-manno-Heptose 1-phosphate <=> Diphosphate + ADP-D-glycero-beta-D-manno-heptose (R05644, EC 2.7.7.70). Catalysed by D-beta-D-heptose 7-phosphate kinase / D-beta-D-heptose 1-phosphate adenosyltransferase: BST95_02410.
(5) ADP-D-glycero-beta-D-manno-heptose => ADP-L-glycero-beta-D-manno-heptose. Reaction R05176. No gene is listed for this step.

[UDP-MurNAc biosynthesis, anhMurNAc => UDP-MurNAc (module M00996, partly present)]
(1) 1,6-Anhydro-N-acetyl-beta-muramate => N-Acetylmuramic acid 6-phosphate. ATP + 1,6-Anhydro-N-acetyl-beta-muramate + H2O <=> ADP + N-Acetylmuramic acid 6-phosphate (R12755, EC 2.7.1.170). Catalysed by anhydro-N-acetylmuramic acid kinase: BST95_00945.
(2) N-Acetylmuramic acid 6-phosphate => N-Acetylmuramate. N-Acetylmuramic acid 6-phosphate + H2O <=> N-Acetylmuramate + Orthophosphate (R11785, EC 3.1.3.105). Catalysed by N-acetyl-D-muramate 6-phosphate phosphatase: BST95_15605.
(3) N-Acetylmuramate => N-Acetylmuramic acid alpha-1-phosphate. N-Acetylmuramate + ATP <=> N-Acetylmuramic acid alpha-1-phosphate + ADP (R11024, EC 2.7.1.221). Catalysed by N-acetylmuramate 1-kinase: BST95_01160.
(4) N-Acetylmuramic acid alpha-1-phosphate => UDP-N-acetylmuramate. Reaction R11025. No gene is listed for this step.

[UDP-Glc biosynthesis, Glc => UDP-Glc (module M00549, partly present)]
(1) alpha-D-Glucose => alpha-D-Glucose 6-phosphate. ATP + alpha-D-Glucose <=> ADP + alpha-D-Glucose 6-phosphate (R01786, EC 2.7.1.2). Catalysed by glucokinase: BST95_04130.
(2) alpha-D-Glucose 6-phosphate => D-Glucose 1-phosphate. D-Glucose 1-phosphate <=> alpha-D-Glucose 6-phosphate (R00959, EC 5.4.2.2). Catalysed by phosphomannomutase / phosphoglucomutase: BST95_03290.
(3) D-Glucose 1-phosphate => UDP-glucose. Reaction R00289. No gene is listed for this step.

[GDP-DDmanHep biosynthesis, sedoheptulose-7P => GDP-DDmanHep (module M01028, partly present)]
(1) Sedoheptulose 7-phosphate <=> D-glycero-alpha-D-manno-Heptose 7-phosphate (R09769, EC 5.3.1.28). Catalysed by D-sedoheptulose 7-phosphate isomerase: BST95_17585.
(2) D-glycero-alpha-D-manno-Heptose 7-phosphate => D-glycero-alpha-D-manno-Heptose 1,7-bisphosphate. Reaction R09770. No gene is listed for this step.
(3) D-glycero-alpha-D-manno-Heptose 1,7-bisphosphate => D-glycero-alpha-D-manno-Heptose 1-phosphate. D-glycero-alpha-D-manno-Heptose 1,7-bisphosphate + H2O <=> D-glycero-alpha-D-manno-Heptose 1-phosphate + Orthophosphate (R09771, EC 3.1.3.83). Catalysed by D-glycero-D-manno-heptose 1,7-bisphosphate phosphatase: BST95_02835.
(4) D-glycero-alpha-D-manno-Heptose 1-phosphate => GDP-D-glycero-alpha-D-manno-heptose. Reaction R09772. No gene is listed for this step.

[UDP-GalNAcA biosynthesis, UDP-GlcNAc => UDP-GalNAcA (module M01036, partly present)]
(1) UDP-N-acetyl-alpha-D-glucosamine => UDP-N-acetyl-2-amino-2-deoxy-D-glucuronate. UDP-N-acetyl-alpha-D-glucosamine + 2 NAD+ + H2O <=> UDP-N-acetyl-2-amino-2-deoxy-D-glucuronate + 2 NADH + 2 H+ (R00421, EC 1.1.1.136). Catalysed by UDP-N-acetyl-D-glucosamine/UDP-N-acetyl-D-galactosamine dehydrogenase: BST95_15190.
(2) UDP-N-acetyl-2-amino-2-deoxy-D-glucuronate <=> UDP-N-acetyl-D-galactosaminuronic acid. Reaction R08706. No gene is listed for this step.
(3) From the substrate of step 1: UDP-N-acetyl-alpha-D-glucosamine <=> UDP-N-acetyl-D-galactosamine. Reaction R00418. No gene is listed for this step.
(4) UDP-N-acetyl-D-galactosamine => UDP-N-acetyl-D-galactosaminuronic acid. UDP-N-acetyl-D-galactosamine + 2 NAD+ + H2O <=> UDP-N-acetyl-D-galactosaminuronic acid + 2 NADH + 2 H+ (R06894, EC 1.1.1.-). Catalysed by UDP-N-acetyl-D-glucosamine/UDP-N-acetyl-D-galactosamine dehydrogenase: BST95_15190.

[Further reactions]
- UDP-N-acetyl-alpha-D-glucosamine => UDP-2-acetamido-4-dehydro-2,6-dideoxyglucose. UDP-N-acetyl-alpha-D-glucosamine <=> UDP-2-acetamido-4-dehydro-2,6-dideoxyglucose + H2O (R10266, EC 4.2.1.135). Catalysed by UDP-N-acetylglucosamine 4,6-dehydratase: BST95_15510.
- D-Mannose 6-phosphate <=> D-Mannose 1-phosphate (R01818, EC 5.4.2.8). Catalysed by phosphomannomutase / phosphoglucomutase: BST95_03290.
- alpha-D-Glucose 6-phosphate <=> D-Fructose 6-phosphate (R13199, EC 5.3.1.9). Catalysed by glucose-6-phosphate isomerase: BST95_05775.
- UDP-L-arabinose <=> UDP-L-arabinofuranose (R09009, EC 5.4.99.9). Catalysed by UDP-galactopyranose mutase: BST95_01245.
- N-Acetyl-D-glucosamine => N-Acetyl-alpha-D-glucosamine 1-phosphate. N-Acetyl-D-glucosamine + ATP <=> N-Acetyl-alpha-D-glucosamine 1-phosphate + ADP (R08968, EC 2.7.1.162, 2.7.1.-). Catalysed by N-acetylmuramate 1-kinase: BST95_01160.

[Modules complete in this genome]
- CMP-KDO biosynthesis, ribulose-5P => CMP-KDO (M00063)
- UDP-Gal biosynthesis, Gal => UDP-Gal (M00554)
- dTDP-L-Rha biosynthesis, Glc-1P => dTDP-L-Rha (M00793)
- UDP-GlcNAc biosynthesis, prokaryotes, Fru-6P => UDP-GlcNAc (M00909)
- UDP-MurNAc biosynthesis, Fru-6P => UDP-MurNAc (M00995)
- UDP-GlcA/GalA biosynthesis, UDP-Glc => UDP-GlcA => UDP-GalA (M00999)
- UDP-Galf biosynthesis, UDP-Glc => UDP-Galf (M01004)
